Transport in Klebsiella pneumoniae UHKPC09
Subsystem of AGORA2 Klebsiella pneumoniae UHKPC09, a genome-scale metabolic model of Klebsiella pneumoniae UHKPC09, version 2.01. It holds 8 reactions.
Reactions are grouped by the subsystem they have in other AGORA2 strains.

1. 5-aminosalicylic acid ABC transporter, periplasmatic
   5-Aminosalicylic Acid (Mesalamine) [periplasm] + ATP [cytoplasm] + Water [cytoplasm] -> 5-Aminosalicylic Acid (Mesalamine) [cytoplasm] + ADP [cytoplasm] + proton [cytoplasm] + hydrogenphosphate [cytoplasm]

2. N-Acetyl-5-Aminosalicylic Acid ABC transporter, periplasmatic
   N-Acetyl-5-Aminosalicylic Acid [cytoplasm] + ATP [cytoplasm] + Water [cytoplasm] -> N-Acetyl-5-Aminosalicylic Acid [periplasm] + ADP [cytoplasm] + proton [cytoplasm] + hydrogenphosphate [cytoplasm]

3. N-Acetylisoniazid ABC transporter, periplasmatic
   N-Acetylisoniazid [cytoplasm] + ATP [cytoplasm] + Water [cytoplasm] -> N-Acetylisoniazid [periplasm] + ADP [cytoplasm] + proton [cytoplasm] + hydrogenphosphate [cytoplasm]

4. Benzoate Transport (Diffusion), periplasmatic
   benzoate [periplasm] <-> benzoate [cytoplasm]

5. Isoniazid ABC transporter, periplasmatic
   ATP [cytoplasm] + Water [cytoplasm] + Isoniazid [periplasm] -> ADP [cytoplasm] + proton [cytoplasm] + Isoniazid [cytoplasm] + hydrogenphosphate [cytoplasm]

6. Mucolactone diffusion extracellular to periplasm
   mucolactone [extracellular] <-> mucolactone [periplasm]

7. Mucolactone transport in via proton symport reversible periplasmatic
   proton [periplasm] + mucolactone [periplasm] <-> proton [cytoplasm] + mucolactone [cytoplasm]

8. Trimethylamine N-oxide transport via proton symport, reversible, periplasmatic
   proton [periplasm] + Trimethylamine N-oxide [periplasm] <-> proton [cytoplasm] + Trimethylamine N-oxide [cytoplasm]